blankName (QuantitativeBiology/ai-hackathon-humangem): Inositol phosphate metabolism
Organism: Homo sapiens
93 reactions and 101 genes.

1. 5-Diphosphoinositol pentakisphosphate diphosphohydrolase, EC 2.7.4.21
   5-pp-inspP5 + H2O -> H+ + myo-inositol-hexakisphosphate + Pi  (nucleus)
   Genes: IP6K2 or PPIP5K2 or IP6K3 or PPIP5K1 or IP6K1

2. ATP:1D-myo-inositol-1,3,4,6-tetrakisphosphate 5-phosphotransferase, EC 2.7.1.151
   1D-myo-inositol-1,3,4,6-tetrakisphosphate + ATP -> 1D-myo-inositol-1,3,4,5,6-pentakisphosphate + ADP + H+  (nucleus)
   Genes: IPMK

3. MAR08836, EC 2.7.4.21
   1D-myo-inositol-bisdiphosphate-tetrakisphosphate + 2 H2O -> 1D-myo-inositol-1,3,4,5,6-pentakisphosphate + H+ + Pi + PPi  (nucleus)
   Genes: IP6K2 or PPIP5K2 or IP6K3 or PPIP5K1 or IP6K1

4. Phosphatidylinositol 4-Phosphate 3-Kinase, Endoplasmic Reticulum, EC 2.7.1.68
   ATP + 1-phosphatidyl-1D-myo-inositol-4-phosphate -> ADP + H+ + 1-phosphatidyl-1D-myo-inositol-3,4-bisphosphate  (endoplasmic reticulum)
   Genes: PIK3C2B
   Evidence: PMID 9830063

5. MAR00663, EC 3.1.4.11
   H2O + PI pool -> 1,2-diacylglycerol-LD-PI pool + H+ + inositol-1-phosphate  (cytosol)
   Genes: PLCB4 or PLCH1 or PLCD4 or PLCG1 or PLCB2 or PLCE1 or PLCZ1 or PLCH2 or PLCB3 or PLCD3 or PLCB1 or PLCD1 or PLCG2 or PLCXD2
   Evidence: PMID 11509606, 7356635

6. MAR04308, EC 5.5.1.4
   inositol-1-phosphate -> glucose-6-phosphate  (cytosol)
   Genes: ISYNA1
   Evidence: PMID 12941308

7. 1D-myo-inositol-3-phosphate lyase (isomerizing), EC 5.5.1.4
   glucose-6-phosphate -> 1D-myo-inositol-3-phosphate  (cytosol)
   Genes: ISYNA1

8. 1D-myo-inositol 3-phosphate phosphohydrolase, EC 3.1.3.25
   1D-myo-inositol-3-phosphate + H2O -> inositol + Pi  (cytosol)
   Genes: BPNT2 or IMPA1 or IMPA2

9. myo-Inositol:oxygen oxidoreductase, EC 1.13.99.1
   inositol + O2 -> glucuronate + H+ + H2O  (cytosol)
   Genes: MIOX
   Evidence: PMID 15504367, 2226462, 6822903

10. 1D-myo-inositol 1-phosphate phosphohydrolase, EC 3.1.3.25
   H2O + inositol-1-phosphate -> inositol + Pi  (cytosol)
   Genes: BPNT2 or IMPA1 or IMPA2
   Evidence: PMID 1319157, 2829849, 2906139, 2999094

11. ATP:1-phosphatidyl-1D-myo-inositol 3-phosphotransferase, EC 2.7.1.137
   ATP + PI pool -> 1-phosphatidyl-1D-myo-inositol-3-phosphate + ADP + H+  (cytosol)
   Genes: PIK3C3

12. 1-Phosphatidyl-1D-myo-inositol 3-phosphate 3-phosphohydrolase, EC 3.1.3.64
   1-phosphatidyl-1D-myo-inositol-3-phosphate + H2O -> PI pool + Pi  (cytosol)
   Genes: MTMR12 or MTM1
   Evidence: PMID 7556092

13. ATP:1-Phosphatidyl-1D-myo-inositol 4-phosphotransferase, EC 2.7.1.67
   ATP + PI pool -> 1-phosphatidyl-1D-myo-inositol-4-phosphate + ADP + H+  (cytosol)
   Genes: PI4K2B or PI4KB or PI4K2A or PI4KA
   Evidence: PMID 7556092

14. ATP:1-Phosphatidyl-1D-myo-inositol 4-phosphotransferase, EC 3.1.3.-
   1-phosphatidyl-1D-myo-inositol-4-phosphate + H2O -> PI pool + Pi  (cytosol)
   Genes: MTMR7 or PHPT1 or MTMR1 or MTMR2 or MTMR8 or TNS2 or NT5DC3 or FIG4 or NT5C or SGPP1 or CTDSPL2 or PTPRQ or MTMR6 or DUSP11 or SGPP2 or MTMR14 or INPPL1 or PMPCA or INPP5F or NT5M or PLPP6 or SACM1L or MDP1
   Evidence: PMID 7556092

15. MAR06579, EC 2.7.1.68
   ATP + PI pool -> 1-phosphatidyl-1D-myo-inositol-5-phosphate + ADP + H+  (cytosol)
   Genes: PIP5K1B or PIP5K1A or PIP5KL1 or PIP5K1C
   Evidence: PMID 9211928, 10231032, 11493657, 10358929

16. ATP:1-phosphatidyl-1D-myo-inositol-5-phosphate 4-phosphotransferase, EC 2.7.1.149
   1-phosphatidyl-1D-myo-inositol-5-phosphate + ATP -> ADP + H+ + phosphatidylinositol-4,5-bisphosphate  (cytosol)
   Genes: PIP4K2A or PIP4K2C or PIP4K2B
   Evidence: PMID 9356448, 7567999, 11756679, 9295334, 7567999, 11756679, 9356448, 7556092

17. Phosphatidyl-myo-inositol-4,5-bisphosphate 4-phosphohydrolase, EC 3.1.3.36
   H2O + phosphatidylinositol-4,5-bisphosphate -> 1-phosphatidyl-1D-myo-inositol-4-phosphate + Pi  (cytosol)
   Genes: SYNJ2 or OCRL or INPP5E or SYNJ1 or INPP5B

18. ATP:1-phosphatidyl-1D-myo-inositol-4-phosphate 3-phosphotransferase, EC 2.7.1.154
   1-phosphatidyl-1D-myo-inositol-4-phosphate + ATP -> 1-phosphatidyl-1D-myo-inositol-3,4-bisphosphate + ADP + H+  (cytosol)
   Genes: (PIK3C2A and PIK3C2B) or PIK3C2G or PIK3R5

19. 1-phosphatidyl-1D-myo-inositol-3,4-bisphosphate 4-phosphohydrolase, EC 3.1.3.66
   1-phosphatidyl-1D-myo-inositol-3,4-bisphosphate + H2O -> 1-phosphatidyl-1D-myo-inositol-3-phosphate + Pi  (cytosol)
   Genes: INPP4A or INPP4B

20. ATP:1-phosphatidyl-1D-myo-inositol-3-phosphate 5-phosphotransferase, EC 2.7.1.150
   1-phosphatidyl-1D-myo-inositol-3-phosphate + ATP -> 1-phosphatidyl-myo-inositol-3,5-bisphosphate + ADP + H+  (cytosol)
   Genes: PIKFYVE
   Evidence: PMID 9211928, 10231032, 11493657, 10358929

21. MAR06545, EC 3.1.3.-
   1-phosphatidyl-myo-inositol-3,5-bisphosphate + H2O -> 1-phosphatidyl-1D-myo-inositol-3-phosphate + Pi  (cytosol)
   Genes: MTMR7 or PHPT1 or MTMR1 or MTMR2 or MTMR8 or TNS2 or NT5DC3 or FIG4 or NT5C or SGPP1 or CTDSPL2 or PTPRQ or MTMR6 or DUSP11 or SGPP2 or MTMR14 or INPPL1 or PMPCA or INPP5F or ASB12 or NT5M or PLPP6 or SACM1L or MDP1

22. MAR08813, EC 2.7.1.68
   1-phosphatidyl-1D-myo-inositol-3-phosphate + ATP -> 1-phosphatidyl-1D-myo-inositol-3,4-bisphosphate + ADP + H+  (cytosol)
   Genes: PIP5K1B or PIP5K1A or PIP5KL1 or PIP5K1C

23. 1-Phosphatidyl-1D-myo-inositol 3,4-bisphosphate 3-phosphohydrolase, EC 3.1.3.67
   1-phosphatidyl-1D-myo-inositol-3,4-bisphosphate + H2O -> 1-phosphatidyl-1D-myo-inositol-4-phosphate + Pi  (cytosol)
   Genes: TPTE2 or PTEN

24. ATP:1-phosphatidyl-1D-myo-inositol-4-phosphate 5-phosphotransferase, EC 2.7.1.68
   1-phosphatidyl-1D-myo-inositol-4-phosphate + ATP -> ADP + H+ + phosphatidylinositol-4,5-bisphosphate  (cytosol)
   Genes: PIP5K1B or PIP5K1A or PIP5KL1 or PIP5K1C

25. 1-phosphatidyl-1D-myo-inositol-4,5-bisphosphate 4-phosphohydrolase, EC 3.1.3.78
   H2O + phosphatidylinositol-4,5-bisphosphate -> 1-phosphatidyl-1D-myo-inositol-5-phosphate + Pi  (cytosol)
   Genes: PIP4P2 or PIP4P1

26. MAR06583, EC 3.1.3.67
   1-phosphatidyl-1D-myo-inositol-5-phosphate + H2O -> PI pool + Pi  (cytosol)
   Genes: TPTE2 or PTEN
   Evidence: PMID 7556092, 9367831

27. MAR06587, EC 2.7.1.137
   1-phosphatidyl-1D-myo-inositol-5-phosphate + ATP -> 1-phosphatidyl-myo-inositol-3,5-bisphosphate + ADP + H+  (cytosol)
   Genes: PIK3C3
   Evidence: PMID 9211928, 9043658, 11493657, 10358929

28. MAR08824, EC 2.7.1.137
   1-phosphatidyl-1D-myo-inositol-5-phosphate + ATP -> ADP + H+ + phosphatidylinositol-3,5-bisphosphate  (cytosol)
   Genes: PIK3C3

29. MAR06591, EC 3.1.3.-
   H2O + phosphatidylinositol-3,5-bisphosphate -> 1-phosphatidyl-1D-myo-inositol-5-phosphate + Pi  (cytosol)
   Genes: MTMR7 or PHPT1 or MTMR1 or MTMR2 or MTMR8 or TNS2 or NT5DC3 or FIG4 or NT5C or SGPP1 or CTDSPL2 or PTPRQ or MTMR6 or DUSP11 or SGPP2 or MTMR14 or INPPL1 or PMPCA or INPP5F or NT5M or PLPP6 or SACM1L or MDP1
   Evidence: PMID 7556092

30. MAR06595, EC 2.7.1.68
   ATP + phosphatidylinositol-3,5-bisphosphate -> ADP + H+ + phosphatidylinositol-3,4,5-trisphosphate  (cytosol)
   Genes: PIP5K1B or PIP5K1A or PIP5KL1 or PIP5K1C
   Evidence: PMID 9211928, 10231032, 11493657, 10358929

31. Phosphatidylinositol-3,4,5-trisphosphate 3-phosphohydrolase, EC 3.1.3.67
   H2O + phosphatidylinositol-3,4,5-trisphosphate -> phosphatidylinositol-4,5-bisphosphate + Pi  (cytosol)
   Genes: TPTE2 or PTEN

32. ATP:1-phosphatidyl-1D-myo-inositol-4,5-bisphosphate 3-phosphotransferase, EC 2.7.1.153
   ATP + phosphatidylinositol-4,5-bisphosphate -> ADP + H+ + phosphatidylinositol-3,4,5-trisphosphate  (cytosol)
   Genes: (PIK3CA and PIK3R1) or PIK3CB or PIK3R2 or PIK3CG or PIK3R3 or PIK3R5 or PIK3CD

33. 1-phosphatidyl-1D-myo-inositol-3,4,5-trisphosphate 5-phosphohydrolase, EC 3.1.3.-
   H2O + phosphatidylinositol-3,4,5-trisphosphate -> 1-phosphatidyl-1D-myo-inositol-3,4-bisphosphate + Pi  (cytosol)
   Genes: MTMR7 or PHPT1 or MTMR1 or MTMR2 or MTMR8 or TNS2 or NT5DC3 or FIG4 or NT5C or SGPP1 or CTDSPL2 or PTPRQ or MTMR6 or DUSP11 or SGPP2 or MTMR14 or INPPL1 or PMPCA or INPP5F or ASB12 or NT5M or PLPP6 or SACM1L or MDP1
   Evidence: PMID 7556092

34. MAR06592, EC 2.7.1.68
   1-phosphatidyl-1D-myo-inositol-3,4-bisphosphate + ATP -> ADP + H+ + phosphatidylinositol-3,4,5-trisphosphate  (cytosol)
   Genes: PIP5K1B or PIP5K1A or PIP5KL1 or PIP5K1C
   Evidence: PMID 9211928, 10231032, 11493657, 10358929

35. MAR06558, EC 3.1.3.67
   H2O + phosphatidylinositol-3,4,5-trisphosphate -> phosphatidylinositol-3,5-bisphosphate + Pi  (cytosol)
   Genes: TPTE2 or PTEN
   Evidence: PMID 7556092

36. 1-Phosphatidyl-1D-myo-inositol-4,5-bisphosphate inositoltrisphosphohydrolase, EC 3.1.4.11
   H2O + phosphatidylinositol-4,5-bisphosphate -> 1,2-diacylglycerol-LD-PI pool + D-myo-inositol-1,4,5-trisphosphate + H+  (cytosol)
   Genes: PLCB4 or PLCH1 or PLCD4 or PLCG1 or PLCB2 or PLCE1 or PLCZ1 or PLCH2 or PLCB3 or PLCD3 or PLCB1 or PLCD1 or PLCG2 or PLCXD2

37. D-myo-Inositol-1,4,5-trisphosphate 5-phosphohydrolase, EC 3.1.3.56
   D-myo-inositol-1,4,5-trisphosphate + H2O -> 1D-myo-inositol-1,4-bisphosphate + Pi  (cytosol)
   Genes: INPP5A or INPP5K or INPP5J

38. D-myo-Inositol-1,4-bisphosphate 1-phosphohydrolase, EC 3.1.3.57
   1D-myo-inositol-1,4-bisphosphate + H2O -> 1D-myo-inositol-4-phosphate + Pi  (cytosol)
   Genes: INPP1

39. 1D-myo-inositol 4-phosphate phosphohydrolase, EC 3.1.3.25
   1D-myo-inositol-4-phosphate + H2O -> inositol + Pi  (cytosol)
   Genes: BPNT2 or IMPA1 or IMPA2

40. MAR08806
   1D-myo-inositol-1,4-bisphosphate + H2O -> inositol-1-phosphate + Pi  (cytosol)

41. ATP:1D-myo-inositol-1,4,5-trisphosphate 3-phosphotransferase, EC 2.7.1.127
   ATP + D-myo-inositol-1,4,5-trisphosphate -> 1D-myo-inositol-1,3,4,5-tetrakisphosphate + ADP + H+  (cytosol)
   Genes: ITPKC or ITPKA or ITPKB

42. D-myo-Inositol 1,3,4,5-tetrakisphosphate 3-phosphohydrolase, EC 3.1.3.62
   1D-myo-inositol-1,3,4,5-tetrakisphosphate + H2O -> D-myo-inositol-1,4,5-trisphosphate + Pi  (cytosol)
   Genes: MINPP1

43. ATP:1D-myo-inositol-1,4,5-trisphosphate 6-phosphotransferase, EC 2.7.1.151
   ATP + D-myo-inositol-1,4,5-trisphosphate -> 1D-myo-inositol-1,4,5,6-tetrakisphosphate + ADP + H+  (cytosol)
   Genes: IPMK

44. ATP:1D-myo-inositol-1,4,5,6-tetrakisphosphate 3-phosphotransferase, EC 2.7.1.151
   1D-myo-inositol-1,4,5,6-tetrakisphosphate + ATP -> 1D-myo-inositol-1,3,4,5,6-pentakisphosphate + ADP + H+  (cytosol)
   Genes: IPMK

45. ATP:1D-myo-inositol-3,4,5,6-tetrakisphosphate 1-phosphotransferase, EC 2.7.1.134
   1D-myo-inositol-1,3,4,5,6-pentakisphosphate + ADP + H+ <-> 1D-myo-inositol-3,4,5,6-tetrakisphosphate + ATP  (cytosol)
   Genes: ITPK1

46. ATP:1D-myo-inositol 1,3,4,5,6-pentakisphosphate 2-phosphotransferase, EC 2.7.1.158
   1D-myo-inositol-1,3,4,5,6-pentakisphosphate + ATP -> ADP + H+ + myo-inositol-hexakisphosphate  (cytosol)
   Genes: IPPK

47. ATP:1D-myo-inositol-hexakisphosphate 5-phosphotransferase, EC 2.7.4.21
   ATP + myo-inositol-hexakisphosphate -> 5-pp-inspP5 + ADP  (cytosol)
   Genes: IP6K2 or PPIP5K2 or IP6K3 or PPIP5K1 or IP6K1

48. 5-Diphosphoinositol pentakisphosphate diphosphohydrolase, EC 3.6.1.52
   5-pp-inspP5 + H2O -> H+ + myo-inositol-hexakisphosphate + Pi  (cytosol)
   Genes: NUDT10 or NUDT4 or NUDT11 or NUDT3

49. ATP:1D-myo-inositol-5-diphosphate-pentakisphosphate phosphotransferase, EC 2.7.4.24
   5-pp-inspP5 + ATP -> 1D-myo-inositol-bisdiphosphate-tetrakisphosphate + ADP  (cytosol)
   Genes: PPIP5K2 or PPIP5K1

50. MAR08835, EC 2.7.4.21
   1D-myo-inositol-bisdiphosphate-tetrakisphosphate + 2 H2O -> 1D-myo-inositol-1,3,4,5,6-pentakisphosphate + H+ + Pi + PPi  (cytosol)
   Genes: IP6K2 or PPIP5K2 or IP6K3 or PPIP5K1 or IP6K1

51. MAR10067
   1D-myo-inositol-1,3,4,5,6-pentakisphosphate + H2O -> 1D-myo-inositol-1,4,5,6-tetrakisphosphate + Pi  (cytosol)
   Genes: IPMK

52. MAR10068
   1D-myo-inositol-1,4,5,6-tetrakisphosphate + H2O -> D-myo-inositol-1,4,5-trisphosphate + Pi  (cytosol)

53. D-myo-Inositol 1,3,4,5-tetrakisphosphate 5-phosphohydrolase, EC 3.1.3.56, 3.1.3.86
   1D-myo-inositol-1,3,4,5-tetrakisphosphate + H2O -> 1D-myo-inositol-1,3,4-trisphosphate + Pi  (cytosol)
   Genes: INPP5A or INPP5K or INPP5D or INPP5J

54. ATP:1D-myo-inositol-1,3,4-trisphosphate 5-phosphotransferase, EC 2.7.1.159
   1D-myo-inositol-1,3,4-trisphosphate + ATP -> 1D-myo-inositol-1,3,4,5-tetrakisphosphate + ADP + H+  (cytosol)
   Genes: ITPK1

55. ATP:1D-myo-inositol-1,3,4-trisphosphate 6-phosphotransferase, EC 2.7.1.159
   1D-myo-inositol-1,3,4-trisphosphate + ATP -> 1D-myo-inositol-1,3,4,6-tetrakisphosphate + ADP + H+  (cytosol)
   Genes: ITPK1

56. ATP:1D-myo-inositol-1,3,4,6-tetrakisphosphate 5-phosphotransferase, EC 2.7.1.140
   1D-myo-inositol-1,3,4,6-tetrakisphosphate + ATP -> 1D-myo-inositol-1,3,4,5,6-pentakisphosphate + ADP + H+  (cytosol)
   Genes: IPMK

57. D-myo-Inositol 1,3,4-trisphosphate 1-phosphohydrolase, EC 3.1.3.57
   1D-myo-inositol-1,3,4-trisphosphate + H2O -> 1D-myo-inositol-3,4-bisphosphate + Pi  (cytosol)
   Genes: INPP1

58. D-myo-Inositol-3,4-bisphosphate 4-phosphohydrolase, EC 3.1.3.66
   1D-myo-inositol-3,4-bisphosphate + H2O -> 1D-myo-inositol-3-phosphate + Pi  (cytosol)
   Genes: INPP4A or INPP4B

59. MAR08801
   1D-myo-inositol-1,3,4-trisphosphate + H2O -> inositol-1,3-bisphosphate + Pi  (cytosol)

60. D-myo-Inositol-1,3-bisphosphate 3-phosphohydrolase
   H2O + inositol-1,3-bisphosphate -> inositol-1-phosphate + Pi  (cytosol)
   Genes: MTM1

61. MAR08822, EC 3.1.4.11
   1-phosphatidyl-1D-myo-inositol-4-phosphate + H2O -> 1,2-diacylglycerol-LD-PI pool + 1D-myo-inositol-1,4-bisphosphate + H+  (cytosol)
   Genes: PLCB4 or PLCH1 or PLCD4 or PLCG1 or PLCB2 or PLCE1 or PLCZ1 or PLCH2 or PLCB3 or PLCD3 or PLCB1 or PLCD1 or PLCG2 or PLCXD2

62. MAR08815, EC 2.7.1.68
   1-phosphatidyl-1D-myo-inositol-3-phosphate + ATP -> ADP + H+ + phosphatidylinositol-3,5-bisphosphate  (cytosol)
   Genes: PIP5K1B or PIP5K1A or PIP5KL1 or PIP5K1C

63. MAR06580, EC 2.7.1.68
   ATP + PI pool -> 1-phosphatidyl-1D-myo-inositol-5-phosphate + ADP + H+  (Golgi apparatus)
   Genes: PIP5K1B or PIP5K1A or PIP5KL1 or PIP5K1C
   Evidence: PMID 9211928, 10231032, 11493657, 10358929

64. MAR06584, EC 3.1.3.67
   1-phosphatidyl-1D-myo-inositol-5-phosphate + H2O -> PI pool + Pi  (Golgi apparatus)
   Genes: TPTE2 or PTEN
   Evidence: PMID 7556092, 9367831

65. MAR06588, EC 2.7.1.137
   1-phosphatidyl-1D-myo-inositol-5-phosphate + ATP -> 1-phosphatidyl-myo-inositol-3,5-bisphosphate + ADP + H+  (Golgi apparatus)
   Genes: PIK3C3
   Evidence: PMID 9211928, 9043658, 11493657, 10358929

66. MAR06581, EC 2.7.1.68
   ATP + PI pool -> 1-phosphatidyl-1D-myo-inositol-5-phosphate + ADP + H+  (endoplasmic reticulum)
   Genes: PIP5K1B or PIP5K1A or PIP5KL1 or PIP5K1C
   Evidence: PMID 9211928, 10231032, 11493657, 10358929

67. MAR06585, EC 3.1.3.67
   1-phosphatidyl-1D-myo-inositol-5-phosphate + H2O -> PI pool + Pi  (endoplasmic reticulum)
   Genes: TPTE2 or PTEN
   Evidence: PMID 7556092, 9367831

68. ATP:1-phosphatidyl-1D-myo-inositol 3-phosphotransferase, EC 2.7.1.154
   ATP + PI pool -> 1-phosphatidyl-1D-myo-inositol-3-phosphate + ADP + H+  (endoplasmic reticulum)
   Genes: (PIK3C2A and PIK3C2B) or PIK3C2G

69. MAR06589, EC 2.7.1.137
   1-phosphatidyl-1D-myo-inositol-5-phosphate + ATP -> 1-phosphatidyl-myo-inositol-3,5-bisphosphate + ADP + H+  (endoplasmic reticulum)
   Genes: PIK3C3
   Evidence: PMID 9211928, 9043658, 11493657, 10358929

70. MAR08825, EC 2.7.1.154
   1-phosphatidyl-1D-myo-inositol-5-phosphate + ATP -> ADP + H+ + phosphatidylinositol-3,5-bisphosphate  (endoplasmic reticulum)
   Genes: (PIK3C2A and PIK3C2B) or PIK3C2G

71. MAR08799, EC 2.7.1.151
   1D-myo-inositol-1,3,4,5-tetrakisphosphate + ATP -> 1D-myo-inositol-1,3,4,5,6-pentakisphosphate + ADP + H+  (nucleus)
   Genes: IPMK

72. ATP:1D-myo-inositol-1,4,5,6-tetrakisphosphate 3-phosphotransferase, EC 2.7.1.151
   1D-myo-inositol-1,4,5,6-tetrakisphosphate + ATP -> 1D-myo-inositol-1,3,4,5,6-pentakisphosphate + ADP + H+  (nucleus)
   Genes: IPMK

73. ATP:1D-myo-inositol-1,4,5-trisphosphate 6-phosphotransferase, EC 2.7.1.151
   ATP + D-myo-inositol-1,4,5-trisphosphate -> 1D-myo-inositol-1,4,5,6-tetrakisphosphate + ADP + H+  (nucleus)
   Genes: IPMK

74. ATP:1D-myo-inositol-1,4,5-trisphosphate 3-phosphotransferase, EC 2.7.1.151
   ATP + D-myo-inositol-1,4,5-trisphosphate -> 1D-myo-inositol-1,3,4,5-tetrakisphosphate + ADP + H+  (nucleus)
   Genes: IPMK

75. Phosphatidylinositol-3,4,5-trisphosphate 3-phosphohydrolase, EC 3.1.3.67
   H2O + phosphatidylinositol-3,4,5-trisphosphate -> phosphatidylinositol-4,5-bisphosphate + Pi  (nucleus)
   Genes: PTEN

76. ATP:1-phosphatidyl-1D-myo-inositol-4,5-bisphosphate 3-phosphotransferase
   ATP + phosphatidylinositol-4,5-bisphosphate -> ADP + H+ + phosphatidylinositol-3,4,5-trisphosphate  (nucleus)
   Genes: PIK3CB or PIK3CG or PIK3CA or PIK3CD

77. 1-phosphatidyl-1D-myo-inositol-3,4,5-trisphosphate 5-phosphohydrolase
   H2O + phosphatidylinositol-3,4,5-trisphosphate -> 1-phosphatidyl-1D-myo-inositol-3,4-bisphosphate + Pi  (nucleus)
   Genes: INPPL1 or INPP5D

78. 1-Phosphatidyl-1D-myo-inositol 3,4-bisphosphate 3-phosphohydrolase
   1-phosphatidyl-1D-myo-inositol-3,4-bisphosphate + H2O -> 1-phosphatidyl-1D-myo-inositol-4-phosphate + Pi  (nucleus)
   Genes: MTM1

79. ATP:1-phosphatidyl-1D-myo-inositol-4-phosphate 3-phosphotransferase
   1-phosphatidyl-1D-myo-inositol-4-phosphate + ATP -> 1-phosphatidyl-1D-myo-inositol-3,4-bisphosphate + ADP + H+  (nucleus)
   Genes: (PIK3C2A and PIK3C2B) or PIK3C2G

80. 1-phosphatidyl-1D-myo-inositol-3,4-bisphosphate 4-phosphohydrolase
   1-phosphatidyl-1D-myo-inositol-3,4-bisphosphate + H2O -> 1-phosphatidyl-1D-myo-inositol-3-phosphate + Pi  (nucleus)
   Genes: INPP4A or INPP4B

81. 1-Phosphatidyl-1D-myo-inositol 3-phosphate 3-phosphohydrolase
   1-phosphatidyl-1D-myo-inositol-3-phosphate + H2O -> PI pool + Pi  (nucleus)
   Genes: MTM1

82. ATP:1-phosphatidyl-1D-myo-inositol 3-phosphotransferase
   ATP + PI pool -> 1-phosphatidyl-1D-myo-inositol-3-phosphate + ADP + H+  (nucleus)
   Genes: PIK3C3

83. MAR08814
   1-phosphatidyl-1D-myo-inositol-3-phosphate + ATP -> 1-phosphatidyl-1D-myo-inositol-3,4-bisphosphate + ADP + H+  (nucleus)
   Genes: PIP5K1B or PIP5K1A or PIP5KL1 or PIP5K1C

84. MAR08811
   1-phosphatidyl-1D-myo-inositol-3,4-bisphosphate + ATP -> ADP + H+ + phosphatidylinositol-3,4,5-trisphosphate  (nucleus)
   Genes: PIP5K1B or PIP5K1A or PIP5KL1 or PIP5K1C

85. ATP:1-Phosphatidyl-1D-myo-inositol 4-phosphotransferase
   ATP + PI pool -> 1-phosphatidyl-1D-myo-inositol-4-phosphate + ADP + H+  (nucleus)
   Genes: PI4K2B or PI4KB or PI4K2A or PI4KA

86. ATP:1-Phosphatidyl-1D-myo-inositol 4-phosphotransferase
   1-phosphatidyl-1D-myo-inositol-4-phosphate + H2O -> PI pool + Pi  (nucleus)

87. MAR08831
   ATP + PI pool -> 1-phosphatidyl-1D-myo-inositol-5-phosphate + ADP + H+  (nucleus)
   Genes: PIP5K1B or PIP5K1A or PIP5KL1 or PIP5K1C

88. ATP:1-phosphatidyl-1D-myo-inositol-5-phosphate 4-phosphotransferase
   1-phosphatidyl-1D-myo-inositol-5-phosphate + ATP -> ADP + H+ + phosphatidylinositol-4,5-bisphosphate  (nucleus)
   Genes: PIP4K2A or PIP4K2C or PIP4K2B

89. Phosphatidyl-myo-inositol-4,5-bisphosphate 4-phosphohydrolase
   H2O + phosphatidylinositol-4,5-bisphosphate -> 1-phosphatidyl-1D-myo-inositol-4-phosphate + Pi  (nucleus)
   Genes: SYNJ2 or OCRL or INPP5E or SYNJ1 or INPP5B

90. ATP:1-phosphatidyl-1D-myo-inositol-4-phosphate 5-phosphotransferase
   1-phosphatidyl-1D-myo-inositol-4-phosphate + ATP -> ADP + H+ + phosphatidylinositol-4,5-bisphosphate  (nucleus)
   Genes: PIP5K1B or PIP5K1A or PIP5KL1 or PIP5K1C

91. 1-Phosphatidyl-1D-myo-inositol-4,5-bisphosphate inositoltrisphosphohydrolase, EC 3.1.4.11
   H2O + phosphatidylinositol-4,5-bisphosphate -> D-myo-inositol-1,4,5-trisphosphate + H+ + 1,2-diacylglycerol-LD-PI pool  (nucleus)
   Genes: PLCB4 or PLCD4 or PLCG1 or PLCB2 or PLCE1 or PLCZ1 or PLCB3 or PLCD3 or PLCB1 or PLCD1 or PLCG2

92. MAR08823, EC 3.1.4.11
   1-phosphatidyl-1D-myo-inositol-4-phosphate + H2O -> 1D-myo-inositol-1,4-bisphosphate + H+ + 1,2-diacylglycerol-LD-PI pool  (nucleus)
   Genes: PLCB1

93. MAR08833, EC 3.1.4.11
   H2O + PI pool -> H+ + inositol-1-phosphate + 1,2-diacylglycerol-LD-PI pool  (nucleus)
   Genes: PLCB1